chlorosalicylate degradation in an organism or community that the file does not name
Subsystem of GCA_000024945.1 (dienerlab/2026_strain_course), a genome-scale metabolic model of an organism or community that the file does not name. It holds 3 reactions and 1 gene.

reaction | equation | compartment | EC | gene rule | PMID
rxn02141_c0: 3-oxoadipate:NAD+ oxidoreductase | H+ + NADH + Maleylacetate -> NAD + 3-Oxoadipate | cytosol | 1.3.1.32 | CP001820_1_1384 | -
rxn02142_c0: 3-oxoadipate:NADP+ oxidoreductase | H+ + NADPH + Maleylacetate -> NADP + 3-Oxoadipate | cytosol | 1.3.1.32 | CP001820_1_1384 | -
rxn16086_c0: maleylacetate reductase | H+ + NADH + 5-Methylmaleylacetate -> NAD + 2-Methyl-3-oxoadipate | cytosol | 1.3.1.32 | CP001820_1_1384 | -